One subsystem of Path2Models BMID000000141514, a genome-scale metabolic model of Sulfolobus islandicus (strain Y.G.57.14 / Yellowstone #1): 13 reactions and 26 genes.
The model assigns no subsystems; reactions are grouped by the KEGG pathway of their KEGG reaction, so a group may be only a fragment of its pathway. Arrows are two-way because the pipeline did not curate directions.

1. ATP:L-aspartate 4-phosphotransferase, EC 2.7.2.4
   ATP + L-aspartate(1-) ⇌ 4-phosphonato-L-aspartic acid(2-) + ADP  (intracellular)
   Genes: YG5714_RS06510 or MetaCyc_GHF0_2270_MONOMER or MetaCyc_GHF0_1380_MONOMER

2. L-Aspartate-4-semialdehyde:NADP+ oxidoreductase (phosphorylating), EC 1.2.1.11
   H(+) + 4-phosphonato-L-aspartic acid(2-) + NADPH ⇌ L-aspartate 4-semialdehyde + NADP(+) + phosphate  (intracellular)
   Genes: asd or MetaCyc_GHF0_1381_MONOMER or MetaCyc_GHF0_3080_MONOMER

3. L-Homoserine:NAD+ oxidoreductase, EC 1.1.1.3
   H(+) + NADH(2-) + L-aspartate 4-semialdehyde ⇌ L-homoserine zwitterion + NAD(+)  (intracellular)
   Genes: YG5714_RS07250

4. L-homoserine:NADP+ oxidoreductase, EC 1.1.1.3
   H(+) + L-aspartate 4-semialdehyde + NADPH ⇌ L-homoserine zwitterion + NADP(+)  (intracellular)
   Genes: YG5714_RS07250 or MetaCyc_GHF0_1538_MONOMER

5. LysW-gamma-L-alpha-aminoadipate 6-semialdehyde:NADP+ 6-oxidoreductase (phosphorylating), EC 1.2.1.-
   H(+) + LysW-gamma-L-alpha-aminoadipyl 6-phosphate + NADPH ⇌ 2 H(+) + LysW-gamma-L-alpha-aminoadipate 6-semialdehyde + NADP(+) + phosphate  (intracellular)
   Genes: argC

6. LysW-gamma-L-lysine:2-oxoglutarate 6-aminotransferase, EC 2.6.1.-
   H(+) + LysW-gamma-L-lysine + 2-oxoglutarate ⇌ LysW-gamma-L-alpha-aminoadipate 6-semialdehyde + L-glutamate  (intracellular)
   Genes: lysJ

7. L-2-aminoadipate:2-oxoglutarate aminotransferase, EC 2.6.1.39
   2-oxoglutarate + L-2-aminoadipate ⇌ 2-oxoadipate(2-) + L-glutamate  (intracellular)
   Genes: YG5714_RS10545

8. L-aspartate-4-semialdehyde hydro-lyase [adding pyruvate and cyclizing; (2S,4S)-4-hydroxy-2,3,4,5-tetrahydrodipicolinate-forming], EC 4.3.3.-, 4.3.3.7
   pyruvate + L-aspartate 4-semialdehyde ⇌ H(+) + H2O + (4S)-4-hydroxy-2,3,4,5-tetrahydro-(2S)-dipicolinate  (intracellular)
   Genes: YG5714_RS00420 or YG5714_RS11920 or YG5714_RS12060 or MetaCyc_GHF0_87_MONOMER or MetaCyc_GHF0_2381_MONOMER or MetaCyc_GHF0_2519_MONOMER or MetaCyc_GHF0_2554_MONOMER

9. LysW-gamma-L-lysine carboxypeptidase
   H(+) + LysW-gamma-L-lysine + H2O ⇌ alpha-Aminoadipate carrier protein LysW + L-lysinium(1+)  (intracellular)
   Genes: YG5714_RS10320

10. LysW:L-2-aminoadipate ligase (ADP-forming), EC 6.3.2.-
   alpha-Aminoadipate carrier protein LysW + L-2-aminoadipate + ATP ⇌ LysW-gamma-L-alpha-aminoadipate + ADP + phosphate  (intracellular)
   Genes: lysX or lysX

11. ATP:LysW-gamma-L-alpha-aminoadipate 6-phosphotransferase, EC 2.7.2.-
   H(+) + LysW-gamma-L-alpha-aminoadipate + ATP ⇌ LysW-gamma-L-alpha-aminoadipyl 6-phosphate + ADP  (intracellular)
   Genes: YG5714_RS10345

12. N-Succinyl-LL-2,6-diaminoheptanedioate amidohydrolase, EC 3.5.1.18
   succinate(2-) + (2S,6S)-2,6-diaminopimelic acid dizwitterion ⇌ N-(3-carboxylatopropionyl)-LL-2,6-diaminopimelate(2-) + H2O  (intracellular)
   Genes: YG5714_RS02650 or YG5714_RS05860 or MetaCyc_GHF0_557_MONOMER or MetaCyc_GHF0_1244_MONOMER

13. 2-Hydroxybutane-1,2,4-tricarboxylate hydro-lyase, EC 4.2.1.114, 4.2.1.36, 4.2.1.79
   H2O + but-1-ene-1,2,4-tricarboxylate ⇌ (2R)-homocitrate  (intracellular)
   Genes: acnA

Genes: YG5714_RS06510, MetaCyc_GHF0_2270_MONOMER, MetaCyc_GHF0_1380_MONOMER, asd, MetaCyc_GHF0_1381_MONOMER, MetaCyc_GHF0_3080_MONOMER, YG5714_RS07250, MetaCyc_GHF0_1538_MONOMER, YG5714_RS10320, lysJ, argC, YG5714_RS10345, lysX, YG5714_RS00420, YG5714_RS11920, YG5714_RS12060, MetaCyc_GHF0_87_MONOMER, MetaCyc_GHF0_2381_MONOMER, MetaCyc_GHF0_2519_MONOMER, MetaCyc_GHF0_2554_MONOMER, YG5714_RS02650, YG5714_RS05860, MetaCyc_GHF0_557_MONOMER, MetaCyc_GHF0_1244_MONOMER, YG5714_RS10545, acnA

Subsystem: Lysine biosynthesis